BO (cumbof/muODE): partial TCA cycle (obligate autotrophs)
Organism: an organism or community that the file does not name
27 reactions and 5 genes.

- O2 + L-Malate -> H2O2 + Oxaloacetate in the cytosol. (S)-Malate:oxygen oxidoreductase (EC 1.1.5.4), no gene assigned.
- H2O + Acetyl-CoA + Oxaloacetate -> H+ + CoA + Citrate in the cytosol. acetyl-CoA:oxaloacetate C-acetyltransferase (thioester-hydrolysing) (EC 2.3.3.3, 2.3.3.16, 2.3.3.1), no gene assigned.
- Citrate <-> Isocitrate in the cytosol. citrate hydroxymutase (EC 4.2.1.3), encoded by CP012938_1_2080.
- NADP + Isocitrate -> CO2 + NADPH + 2-Oxoglutarate in the cytosol. Isocitrate:NADP+ oxidoreductase (decarboxylating) (EC 1.1.1.42), encoded by CP012938_1_2079.
- NADP + Isocitrate <-> H+ + NADPH + Oxalosuccinate in the cytosol. Isocitrate:NADP+ oxidoreductase (decarboxylating) (EC 1.1.1.42), encoded by CP012938_1_2079.
- H+ + Oxalosuccinate -> CO2 + 2-Oxoglutarate in the cytosol. oxalosuccinate carboxy-lyase (2-oxoglutarate-forming) (EC 1.1.1.42), encoded by CP012938_1_2079.
- NADP + D-threo-Isocitric acid <-> H+ + NADPH + Oxalosuccinate in the cytosol. Isocitrate:NADP+ oxidoreductase (EC 1.1.1.42), encoded by CP012938_1_2079.
- NADP + D-erythro-Isocitric acid <-> H+ + NADPH + Oxalosuccinate in the cytosol. Isocitrate:NADP+ oxidoreductase (EC 1.1.1.42), encoded by CP012938_1_2079.
- Isocitrate <-> H2O + cis-Aconitate in the cytosol. isocitrate hydro-lyase (cis-aconitate-forming) (EC 4.2.1.3), encoded by CP012938_1_2080.
- Citrate <-> H2O + cis-Aconitate in the cytosol. citrate hydro-lyase (cis-aconitate-forming) (EC 4.2.1.3), encoded by CP012938_1_2080.
- D-threo-Isocitric acid <-> H2O + cis-Aconitate in the cytosol. isocitrate hydro-lyase (cis-aconitate-forming) (EC 4.2.1.3), encoded by CP012938_1_2080.
- D-erythro-Isocitric acid <-> H2O + cis-Aconitate in the cytosol. isocitrate hydro-lyase (cis-aconitate-forming) (EC 4.2.1.3), encoded by CP012938_1_2080.
- Citrate <-> D-threo-Isocitric acid in the cytosol. citrate hydroxymutase (EC 4.2.1.3), encoded by CP012938_1_2080.
- NADP + D-threo-Isocitric acid -> CO2 + NADPH + 2-Oxoglutarate in the cytosol. Isocitrate:NADP+ oxidoreductase (decarboxylating) (EC 1.1.1.42), encoded by CP012938_1_2079.
- Citrate <-> D-erythro-Isocitric acid in the cytosol. citrate hydroxymutase (EC 4.2.1.3), encoded by CP012938_1_2080.
- NADP + D-erythro-Isocitric acid -> CO2 + NADPH + 2-Oxoglutarate in the cytosol. Isocitrate:NADP+ oxidoreductase (decarboxylating) (EC 1.1.1.42), encoded by CP012938_1_2079.
- L-Malate <-> H2O + Fumarate in the cytosol. (S)-malate hydro-lyase (fumarate-forming) (EC 4.2.1.2), encoded by CP012938_1_2285 or CP012938_1_2768.
- Fumarate + Menaquinol 8 -> Succinate + Menaquinone 8 in the cytosol. fumarate reductase (EC 1.3.5.1), encoded by CP012938_1_3209.
- Succinate + Ubiquinone-8 -> Fumarate + Ubiquinol-8 in the cytosol. fumarate reductase complex (i.e. FRD, involved in anaerobic respiration, repressed in aerobic respiration) (EC 1.3.5.1), encoded by CP012938_1_3209.
- Fumarate + 2-Demethylmenaquinol 8 -> Succinate + 2-Demethylmenaquinone 8 in the cytosol. fumarate reductase (EC 1.3.5.1), encoded by CP012938_1_3209.
- Succinate + Ubiquinone-6 -> Fumarate + Ubiquinol-6 in the cytosol. Succinic dehydrogenase (EC 1.3.5.1), encoded by CP012938_1_3209.
- Fumarate + Menaquinol6 -> Succinate + Menaquinone6 in the cytosol. fumarate reductase (EC 1.3.5.1), encoded by CP012938_1_3209.
- Fumarate [cytosol] + mql7 [extracellular space] <-> Succinate [cytosol] + Menaquinone 7 [extracellular space]. succinate dehydrogenase (menaquinol 7:0 proton) (EC 1.3.5.1), encoded by CP012938_1_3209.
- L-Malate + Menaquinone6 -> Oxaloacetate + Menaquinol6 in the cytosol. MDH4 (EC 1.1.5.4), no gene assigned.
- Fumarate [cytosol] + methymenaquinol 7 [extracellular space] -> Succinate [cytosol] + methylmenaquinone 7 [extracellular space]. succinate dehydrogenase (methylmenaquinol 7: 0proton) (EC 1.3.5.1), encoded by CP012938_1_3209.
- L-Malate + Menaquinone 8 -> Oxaloacetate + Menaquinol 8 in the cytosol. Malate dehydrogenase (menaquinone 8 as acceptor) (EC 1.1.5.4), no gene assigned.
- L-Malate + Ubiquinone-8 -> Oxaloacetate + Ubiquinol-8 in the cytosol. FAD-dependent malate dehydrogenase (EC 1.1.5.4), no gene assigned.